One subsystem of SRR9222232.asm1 (Gibbons-Lab/2021_microbiome_course_data), a genome-scale metabolic model of an organism or community that the file does not name: 4 reactions and 4 genes.
The model file names no subsystems; reactions are grouped by the subsystem or pathway that their identifiers have in BiGG, VMH, KEGG or MetaCyc, so a group may be only a fragment of its pathway.

reaction | equation | compartment | EC | gene rule | PMID
Malic enzyme (NAD) | L-Malate + NAD+ => CO2 + NADH + Pyruvate | cytosol | 1.1.1.38, 1.1.1.39 | k79_65_46 | -
Malic enzyme (NADP) | L-Malate + NADP+ => CO2 + NADPH + Pyruvate | cytosol | 1.1.1.40 | k79_65_46 | -
Inorganic diphosphatase | H2O + Diphosphate => H+ + 2 Phosphate | cytosol | 3.6.1.1 | k79_133_51 or k79_4_29 or k79_58_41 | -
Inorganic triphosphatase | H2O + Inorganic triphosphate => H+ + Phosphate + Diphosphate | cytosol | 3.6.1.25 | k79_133_51 or k79_4_29 | -

Subsystem: Anaplerotic Reactions